D-galactose degradation I (Leloir pathway) in an organism or community that the file does not name
Subsystem of GCA_900637515.1 (dienerlab/2026_strain_course), a genome-scale metabolic model of an organism or community that the file does not name. It holds 8 reactions and 3 genes.

1. UDPglucose 4-epimerase, EC 5.1.3.2
   UDP-glucose ⇌ UDP-galactose  (cytosol)
   Genes: LR134375_1_1236

2. UDP-N-acetyl-D-glucosamine 4-epimerase, EC 5.1.3.2
   UDP-N-acetylglucosamine ⇌ UDP-N-acetyl-D-galactosamine  (cytosol)
   Genes: LR134375_1_1236

3. alpha-D-Glucose 1-phosphate 1,6-phosphomutase, EC 5.4.2.2
   Glucose-1-phosphate ⇌ D-glucose-6-phosphate  (cytosol)
   Genes: LR134375_1_1596

4. D-Ribose 1,5-phosphomutase, EC 5.4.2.2
   Ribose 1-phosphate ⇌ ribose-5-phosphate  (cytosol)
   Genes: LR134375_1_1130 or LR134375_1_1596

5. dTDPglucose 4-epimerase, EC 5.1.3.2
   dTDPglucose ⇌ dTDP-galactose  (cytosol)
   Genes: LR134375_1_1236

6. alpha-D-Hexose 1-phosphate 1,6-phosphomutase, EC 5.4.2.2
   alpha-D-Hexose 1-phosphate ⇌ alpha-D-Hexose 6-phosphate  (cytosol)
   Genes: LR134375_1_1596

7. alpha-D-glucose 1,6-phosphomutase, EC 5.4.2.2
   Glucose-1-phosphate ⇌ beta-D-Glucose 6-phosphate  (cytosol)
   Genes: LR134375_1_1596

8. D-Ribose 1,5-phosphomutase, EC 5.4.2.2
   Ribose 1-phosphate ⇌ alpha-D-Ribose 5-phosphate  (cytosol)
   Genes: LR134375_1_1130 or LR134375_1_1596

Genes: LR134375_1_1236, LR134375_1_1596, LR134375_1_1130